AGORA2 Acinetobacter baumannii NIPH 201: Exchange/demand reaction
Organism: Acinetobacter baumannii NIPH 201
158 reactions and 108 genes.

1. Demand for ATP, Cytosolic
   ATP + Water -> ADP + proton + hydrogenphosphate  (cytosol)

2. DNA replication
   -> DNA replication  (cytosol)
   Genes: F922_RS18635 and F922_RS04560 and F922_RS21850 and F922_RS04545 and unknown gene and (F922_RS23315 or F922_RS14935 or F922_RS23325) and unknown gene and F922_RS18765 and F922_RS04550 and F922_RS08715 and F922_RS05210 and F922_RS20215 and F922_RS14425 and F922_RS21070 and F922_RS18830 and (F922_RS04845 or F922_RS11550) and (F922_RS05570 or F922_RS19220) and unknown gene and F922_RS18760 and F922_RS20610 and unknown gene and F922_RS18820 and unknown gene

3. Protein biosynthesis
   -> Protein biosynthesis  (cytosol)
   Genes: F922_RS06750 and F922_RS07050 and F922_RS06735 and F922_RS07885 and F922_RS18925 and (F922_RS20860 or F922_RS09570) and F922_RS19730 and F922_RS10050 and F922_RS20560 and F922_RS06690 and F922_RS06700 and F922_RS07890 and F922_RS14235 and F922_RS04695 and F922_RS06715 and F922_RS10840 and F922_RS06655 and F922_RS04610 and F922_RS07340 and F922_RS06440 and F922_RS19770 and F922_RS06670 and F922_RS18740 and F922_RS10835 and F922_RS06725 and F922_RS06635 and F922_RS18505 and F922_RS06665 and F922_RS19690 and F922_RS06215 and F922_RS06705 and F922_RS21110 and F922_RS22995 and F922_RS06660 and F922_RS20205 and F922_RS21470 and F922_RS06710 and unknown gene and F922_RS08090 and F922_RS06625 and F922_RS06685 and F922_RS06675 and F922_RS08295 and F922_RS17805 and F922_RS19745 and F922_RS19750 and unknown gene and F922_RS06695 and F922_RS18510 and F922_RS06430 and F922_RS07045 and F922_RS06760 and F922_RS10830 and F922_RS16845 and F922_RS06630 and F922_RS06640 and F922_RS22130 and F922_RS21480 and F922_RS06000 and F922_RS19725 and F922_RS06645 and F922_RS06740 and F922_RS21475 and F922_RS06650 and F922_RS07895 and F922_RS20565 and F922_RS06680 and F922_RS06720 and F922_RS22780 and F922_RS08150 and F922_RS06745 and F922_RS20290 and F922_RS08170 and F922_RS16500 and F922_RS10440 and F922_RS06230 and F922_RS08155

4. RNA transcription
   -> RNA transcription  (cytosol)
   Genes: F922_RS09070 and unknown gene and F922_RS21460 and F922_RS06755 and F922_RS21225 and F922_RS21465 and F922_RS09970 and F922_RS22990 and unknown gene and F922_RS06225 and unknown gene and F922_RS08220 and F922_RS07185

Boundary reactions, cytosol, leaves the system: 4-Hydroxy-benzyl alcohol; 5-deoxyribose; 5-Methylthio-D-ribose; S-Adenosyl-4-methylthio-2-oxobutanoate; Sodium; Biotin; 5-Deoxyadenosine; [ThiS protein].

Boundary reactions, extracellular space, both ways: 2-Hydroxyphenylacetate; 4-Aminobutanoate; 4-hydroxyphenylacetate; 7-Aminoclonazepam; Malonate; L-cysteate(1-); Acetate; Acetoacetate; Acetaldehyde; N-acetyl-D-glucosamine; Adenine; Adenosylcobalamin; 2-Oxoglutarate; D-alanine; L-alanine; L-alanyl-L-aspartate; L-alanyl-L-glutamine; L-alanyl-L-glutamate; L-alanylglycine; L-alanyl-L-histidine; L-alanyl-L-leucine; L-alanyl-L-threonine; Allantoin; 7-Amino Nitrozepam; Arbutin; L-arginine; L-aspartate; (R)-3-hydroxybutyrate; Butyrate; butanesulfonate; calcium(2+); Cob(I)alamin; Cob(II)alamin; Cadmium; L-cysteinylglycine; Chloramphenicol; Choline; Citrate; Chloride; Carbon dioxide; Co2+; cytosine; Cu2+; Cyanate; Clonazepam; ethanesulfonate; Ethanol; Fe2+; Fe3+; Ferrichrome; D-Fructose; Fumarate; D-Galactarate; D-Galactonate; galactitol; D-Glucosamine; glycolaldehyde; D-glucose; D-glucarate(2-); L-glutamate; Glycine; Glycyl-L-asparagine; Glycyl-L-aspartate; glycine betaine; Gly-Cys; Glycyl-L-glutamine; Glycyl-L-glutamate; Glycylleucine; Glycyl-L-methionine; Glycylphenylalanine; Glycylproline; Glycyl-L-tyrosine; proton; Water; Hexadecanoate (n-C16:0); hexanesulfonate; Hg2+; L-histidine; Hypoxanthine; L-isoleucine; Isethionic acid; potassium; D-lactate; L-lactate; L-leucine; L-lysine; L-malate; Maltose; D-Mannose; methanol; D-Methionine; L-methionine; L-methionyl-L-alanine; L-methionine-R-sulfoxide; L-Methionine Sulfoxide; magnesium; Mn2+; D-Mannitol; 3-(n-Morpholino)Propanesulfonic Acid; Menaquinone 8; methanesulfonate; Sodium; Nicotinate; Nitrosochloramphenicol; Ammonium; Nitrite; Nitrate; Nitrazepam, Benzalin, Neozepam; O2; octadecanoate (n-C18:0); Ornithine; oxalate(2-); phenylacetate; Lead; L-phenylalanine; Protoheme; keto-phenylpyruvate; hydrogenphosphate; Pimelate; (R)-Pantothenate; Diphosphate; L-proline; Riboflavin; Salicin; D-glucitol; D-serine; L-serine; sulfate; Spermidine; Succinate; Sucrose; sulfoacetate; Taurine; Thiamin; Trehalose; L-tryptophan; thiosulfate(2-); tetradecanoate (n-C14:0); L-tyrosine; uracil; L-valine; Xanthine; Zinc.

Boundary reactions, cytosol, both ways: Produced biomass; Sulfur; Thiocarboxy-[ThiS protein].